output_orthofinder_from_ec042 (PaulineGHG/aucomana): superpathway of glyoxylate cycle and fatty acid degradation
Organism: an organism or community that the file does not name
4 reactions and 8 genes.

reaction | equation | compartment | EC | gene rule | PMID
FUMHYDR-RXN: fumarate hydratase class I, anaerobic | (S)-malate <-> H2O + fumarate | cytosol | - | (UTI89_C1799) or (UTI89_C1800) or (UTI89_C4715) | -
RXN-14971: fumarate reductase | an electron-transfer quinone + succinate <-> an electron-transfer quinol + fumarate | cytosol | - | (UTI89_C4753) or (UTI89_C4754) | -
MALATE-DEH-RXN: NAD-dependent malic enzyme | (S)-malate + NAD+ <-> oxaloacetate + NADH + H+ | cytosol | - | (UTI89_C3667) or (UTI89_C1697) | -
PEPCARBOXYKIN-RXN: phosphoenolpyruvate carboxykinase [ATP] | oxaloacetate + ATP -> phosphoenolpyruvate + ADP + CO2 | cytosol | - | UTI89_C3903 | -